Pentose phosphate pathway in an organism or community that the file does not name
Subsystem of SRR9205715.asm1 (Gibbons-Lab/2021_microbiome_course_data), a genome-scale metabolic model of an organism or community that the file does not name. It holds 15 reactions and 18 genes.
The model file names no subsystems; reactions are grouped by the subsystem or pathway that their identifiers have in BiGG, VMH, KEGG or MetaCyc, so a group may be only a fragment of its pathway.

reaction | equation | compartment | EC | gene rule | PMID
Glucose 6-phosphate dehydrogenase | D-Glucose 6-phosphate + NADP+ <-> 6-phospho-D-glucono-1,5-lactone + H+ + NADPH | cytosol | 1.1.1.363, 1.1.1.49 | k141_148_347 | -
6-phosphogluconolactonase | 6-phospho-D-glucono-1,5-lactone + H2O -> 6-Phospho-D-gluconate + H+ | cytosol | 3.1.1.31 | k141_102_14 or k141_148_346 or k141_148_347 or k141_80_53 | -
6-phosphogluconate dehydratase | 6-Phospho-D-gluconate -> 2-Dehydro-3-deoxy-D-gluconate 6-phosphate + H2O | cytosol | 4.2.1.12 | k141_140_31 | -
2-dehydro-3-deoxy-phosphogluconate aldolase | 2-Dehydro-3-deoxy-D-gluconate 6-phosphate -> Glyceraldehyde 3-phosphate + Pyruvate | cytosol | 4.1.2.14, 4.1.2.55 | k141_124_42 | -
Transaldolase | Glyceraldehyde 3-phosphate + Sedoheptulose 7-phosphate <-> D-Erythrose 4-phosphate + D-Fructose 6-phosphate | cytosol | 2.2.1.2 | k141_151_92 | -
Sedoheptulose 1,7-bisphosphate D-glyceraldehyde-3-phosphate-lyase | Sedoheptulose 1,7-bisphosphate <-> Dihydroxyacetone phosphate + D-Erythrose 4-phosphate | cytosol | 4.1.2.13 | k141_151_38 | -
Transketolase | D-Erythrose 4-phosphate + D-Xylulose 5-phosphate <-> D-Fructose 6-phosphate + Glyceraldehyde 3-phosphate | cytosol | 2.2.1.1 | k141_14_88 | -
Transketolase | Alpha-D-Ribose 5-phosphate + D-Xylulose 5-phosphate <-> Glyceraldehyde 3-phosphate + Sedoheptulose 7-phosphate | cytosol | 2.2.1.1 | k141_14_88 | -
Phosphofructokinase (s7p) | ATP + Sedoheptulose 7-phosphate -> ADP + H+ + Sedoheptulose 1,7-bisphosphate | cytosol | 2.7.1.11 | k141_134_54 or k141_140_47 or k141_155_8 | -
Sedoheptulose-bisphosphatase | H2O + Sedoheptulose 1,7-bisphosphate -> Phosphate + Sedoheptulose 7-phosphate | cytosol | 3.1.3.11, 3.1.3.37 | k141_148_355 | -
Phosphogluconate dehydrogenase | 6-Phospho-D-gluconate + NADP+ -> CO2 + NADPH + D-Ribulose 5-phosphate | cytosol | 1.1.1.351, 1.1.1.44 | k141_148_348 | -
Ribulose 5-phosphate 3-epimerase | D-Ribulose 5-phosphate <-> D-Xylulose 5-phosphate | cytosol | 5.1.3.1 | k141_102_172 | -
Ribose-5-phosphate isomerase | Alpha-D-Ribose 5-phosphate <-> D-Ribulose 5-phosphate | cytosol | 5.3.1.6 | k141_140_87 or k141_14_89 | -
Glucose 6 phosphate isomerase | D-Glucose 6-phosphate <-> Beta D glucose 6 phosphate | cytosol | 5.1.3.15, 5.3.1.9 | k141_134_282 | -
Beta-D-Glucose-6-phosphate NADP+ 1-oxoreductase | Beta D glucose 6 phosphate + NADP+ -> 6-phospho-D-glucono-1,5-lactone + H+ + NADPH | cytosol | 1.1.1.363, 1.1.1.49 | k141_148_347 | -

Genes: k141_124_42, k141_140_31, k141_151_38, k141_148_347, k141_134_282, k141_148_348, k141_134_54, k141_140_47, k141_155_8, k141_102_14, k141_148_346, k141_80_53, k141_102_172, k141_140_87, k141_14_89, k141_148_355, k141_151_92, k141_14_88